A KEGG organism pathway
Organism: Kwoniella bestiolae (Eukaryotes > Fungi > Basidiomycetes > Tremellomycetes) (part 1 of 8)
The steps and any description are KEGG's general ones. This genome's genes are matched to them by orthology.

Reaction sequence 1:
1) Acetyl-[acyl-carrier protein] + Malonyl-[acyl-carrier protein] <=> Acetoacetyl-[acp]. Acetyl-[acyl-carrier protein] + Malonyl-[acyl-carrier protein] <=> Acetoacetyl-[acp] + CO2 + Acyl-carrier protein (R04355, EC 2.3.1.86). Catalysed by fatty acid synthase subunit alpha, fungi type: I302_107774 (30210886).
2) Acetoacetyl-[acp] <=> (3R)-3-Hydroxybutanoyl-[acyl-carrier protein]. (3R)-3-Hydroxybutanoyl-[acyl-carrier protein] + NADP+ <=> Acetoacetyl-[acp] + NADPH + H+ (R04533, EC 2.3.1.86). Catalysed by fatty acid synthase subunit alpha, fungi type: I302_107774.
3) (3R)-3-Hydroxybutanoyl-[acyl-carrier protein] <=> But-2-enoyl-[acyl-carrier protein]. (3R)-3-Hydroxybutanoyl-[acyl-carrier protein] <=> But-2-enoyl-[acyl-carrier protein] + H2O (R04428, EC 2.3.1.86). Catalysed by fatty acid synthase subunit beta, fungi type: I302_107775 (30210885), I302_107776 (90824457).
4) But-2-enoyl-[acyl-carrier protein] <=> Butyryl-[acp]. Butyryl-[acp] + NADP+ <=> But-2-enoyl-[acyl-carrier protein] + NADPH + H+ (R04430, EC 2.3.1.86). Catalysed by fatty acid synthase subunit beta, fungi type: I302_107775, I302_107776.
5) Butyryl-[acp] + Malonyl-[acyl-carrier protein] <=> 3-Oxohexanoyl-[acp]. Butyryl-[acp] + Malonyl-[acyl-carrier protein] <=> 3-Oxohexanoyl-[acp] + CO2 + Acyl-carrier protein (R04952, EC 2.3.1.86). Catalysed by fatty acid synthase subunit alpha, fungi type: I302_107774.
6) 3-Oxohexanoyl-[acp] <=> (3R)-3-Hydroxyhexanoyl-[acyl-carrier protein]. (3R)-3-Hydroxyhexanoyl-[acyl-carrier protein] + NADP+ <=> 3-Oxohexanoyl-[acp] + NADPH + H+ (R04953, EC 2.3.1.86). Catalysed by fatty acid synthase subunit alpha, fungi type: I302_107774.
7) (3R)-3-Hydroxyhexanoyl-[acyl-carrier protein] <=> trans-Hex-2-enoyl-[acp]. (3R)-3-Hydroxyhexanoyl-[acyl-carrier protein] <=> trans-Hex-2-enoyl-[acp] + H2O (R04954, EC 2.3.1.86). Catalysed by fatty acid synthase subunit beta, fungi type: I302_107775, I302_107776.
8) trans-Hex-2-enoyl-[acp] <=> Hexanoyl-[acp]. Hexanoyl-[acp] + NADP+ <=> trans-Hex-2-enoyl-[acp] + NADPH + H+ (R04956, EC 2.3.1.86). Catalysed by fatty acid synthase subunit beta, fungi type: I302_107775, I302_107776.
9) Hexanoyl-[acp] + Malonyl-[acyl-carrier protein] <=> 3-Oxooctanoyl-[acp]. Hexanoyl-[acp] + Malonyl-[acyl-carrier protein] <=> 3-Oxooctanoyl-[acp] + CO2 + Acyl-carrier protein (R04957, EC 2.3.1.86). Catalysed by fatty acid synthase subunit alpha, fungi type: I302_107774.
10) 3-Oxooctanoyl-[acp] <=> (3R)-3-Hydroxyoctanoyl-[acyl-carrier protein]. (3R)-3-Hydroxyoctanoyl-[acyl-carrier protein] + NADP+ <=> 3-Oxooctanoyl-[acp] + NADPH + H+ (R04536, EC 2.3.1.86). Catalysed by fatty acid synthase subunit alpha, fungi type: I302_107774.
11) (3R)-3-Hydroxyoctanoyl-[acyl-carrier protein] <=> trans-Oct-2-enoyl-[acp]. (3R)-3-Hydroxyoctanoyl-[acyl-carrier protein] <=> trans-Oct-2-enoyl-[acp] + H2O (R04537, EC 2.3.1.86). Catalysed by fatty acid synthase subunit beta, fungi type: I302_107775, I302_107776.
12) trans-Oct-2-enoyl-[acp] <=> Octanoyl-[acp]. Octanoyl-[acp] + NADP+ <=> trans-Oct-2-enoyl-[acp] + NADPH + H+ (R04959, EC 2.3.1.86). Catalysed by fatty acid synthase subunit beta, fungi type: I302_107775, I302_107776.
13) Octanoyl-[acp] + Malonyl-[acyl-carrier protein] <=> 3-Oxodecanoyl-[acp]. Octanoyl-[acp] + Malonyl-[acyl-carrier protein] <=> 3-Oxodecanoyl-[acp] + CO2 + Acyl-carrier protein (R04960, EC 2.3.1.86). Catalysed by fatty acid synthase subunit alpha, fungi type: I302_107774.
14) 3-Oxodecanoyl-[acp] <=> (3R)-3-Hydroxydecanoyl-[acyl-carrier protein]. (3R)-3-Hydroxydecanoyl-[acyl-carrier protein] + NADP+ <=> 3-Oxodecanoyl-[acp] + NADPH (R04534, EC 2.3.1.86). Catalysed by fatty acid synthase subunit alpha, fungi type: I302_107774.
15) (3R)-3-Hydroxydecanoyl-[acyl-carrier protein] <=> trans-Dec-2-enoyl-[acp]. (3R)-3-Hydroxydecanoyl-[acyl-carrier protein] <=> trans-Dec-2-enoyl-[acp] + H2O (R04535, EC 2.3.1.86). Catalysed by fatty acid synthase subunit beta, fungi type: I302_107775, I302_107776.
16) trans-Dec-2-enoyl-[acp] <=> Decanoyl-[acp]. Decanoyl-[acp] + NADP+ <=> trans-Dec-2-enoyl-[acp] + NADPH + H+ (R04962, EC 2.3.1.86). Catalysed by fatty acid synthase subunit beta, fungi type: I302_107775, I302_107776.
17) Decanoyl-[acp] + Malonyl-[acyl-carrier protein] <=> 3-Oxododecanoyl-[acp]. Decanoyl-[acp] + Malonyl-[acyl-carrier protein] <=> 3-Oxododecanoyl-[acp] + CO2 + Acyl-carrier protein (R04963, EC 2.3.1.86). Catalysed by fatty acid synthase subunit alpha, fungi type: I302_107774.
18) 3-Oxododecanoyl-[acp] <=> (3R)-3-Hydroxydodecanoyl-[acyl-carrier protein]. (3R)-3-Hydroxydodecanoyl-[acyl-carrier protein] + NADP+ <=> 3-Oxododecanoyl-[acp] + NADPH + H+ (R04964, EC 2.3.1.86). Catalysed by fatty acid synthase subunit alpha, fungi type: I302_107774.
19) (3R)-3-Hydroxydodecanoyl-[acyl-carrier protein] <=> trans-Dodec-2-enoyl-[acp]. (3R)-3-Hydroxydodecanoyl-[acyl-carrier protein] <=> trans-Dodec-2-enoyl-[acp] + H2O (R04965, EC 2.3.1.86). Catalysed by fatty acid synthase subunit beta, fungi type: I302_107775, I302_107776.
20) trans-Dodec-2-enoyl-[acp] <=> Dodecanoyl-[acyl-carrier protein]. Dodecanoyl-[acyl-carrier protein] + NADP+ <=> trans-Dodec-2-enoyl-[acp] + NADPH + H+ (R04725, EC 2.3.1.86). Catalysed by fatty acid synthase subunit beta, fungi type: I302_107775, I302_107776.
21) Dodecanoyl-[acyl-carrier protein] + Malonyl-[acyl-carrier protein] <=> 3-Oxotetradecanoyl-[acp]. Dodecanoyl-[acyl-carrier protein] + Malonyl-[acyl-carrier protein] <=> 3-Oxotetradecanoyl-[acp] + CO2 + Acyl-carrier protein (R04726, EC 2.3.1.86). Catalysed by fatty acid synthase subunit alpha, fungi type: I302_107774.
22) 3-Oxotetradecanoyl-[acp] <=> (3R)-3-Hydroxytetradecanoyl-[acyl-carrier protein]. (3R)-3-Hydroxytetradecanoyl-[acyl-carrier protein] + NADP+ <=> 3-Oxotetradecanoyl-[acp] + NADPH + H+ (R04566, EC 2.3.1.86). Catalysed by fatty acid synthase subunit alpha, fungi type: I302_107774.
23) (3R)-3-Hydroxytetradecanoyl-[acyl-carrier protein] <=> trans-Tetradec-2-enoyl-[acp]. (3R)-3-Hydroxytetradecanoyl-[acyl-carrier protein] <=> trans-Tetradec-2-enoyl-[acp] + H2O (R04568, EC 2.3.1.86). Catalysed by fatty acid synthase subunit beta, fungi type: I302_107775, I302_107776.
24) trans-Tetradec-2-enoyl-[acp] <=> Tetradecanoyl-[acp]. Tetradecanoyl-[acp] + NADP+ <=> trans-Tetradec-2-enoyl-[acp] + NADPH + H+ (R04967, EC 2.3.1.86). Catalysed by fatty acid synthase subunit beta, fungi type: I302_107775, I302_107776.
25) Tetradecanoyl-[acp] + Malonyl-[acyl-carrier protein] <=> 3-Oxohexadecanoyl-[acp]. Tetradecanoyl-[acp] + Malonyl-[acyl-carrier protein] <=> 3-Oxohexadecanoyl-[acp] + CO2 + Acyl-carrier protein (R04968, EC 2.3.1.86). Catalysed by fatty acid synthase subunit alpha, fungi type: I302_107774.
26) 3-Oxohexadecanoyl-[acp] <=> (3R)-3-Hydroxypalmitoyl-[acyl-carrier protein]. (3R)-3-Hydroxypalmitoyl-[acyl-carrier protein] + NADP+ <=> 3-Oxohexadecanoyl-[acp] + NADPH + H+ (R04543, EC 2.3.1.86). Catalysed by fatty acid synthase subunit alpha, fungi type: I302_107774.
27) (3R)-3-Hydroxypalmitoyl-[acyl-carrier protein] <=> trans-Hexadec-2-enoyl-[acp]. (3R)-3-Hydroxypalmitoyl-[acyl-carrier protein] <=> trans-Hexadec-2-enoyl-[acp] + H2O (R04544, EC 2.3.1.86). Catalysed by fatty acid synthase subunit beta, fungi type: I302_107775, I302_107776.
28) trans-Hexadec-2-enoyl-[acp] <=> Hexadecanoyl-[acp]. Hexadecanoyl-[acp] + NADP+ <=> trans-Hexadec-2-enoyl-[acp] + NADPH + H+ (R04970, EC 2.3.1.86). Catalysed by fatty acid synthase subunit beta, fungi type: I302_107775, I302_107776.

Reaction sequence 2:
1) Palmitoyl-CoA <=> trans-Hexadec-2-enoyl-CoA. Palmitoyl-CoA + FAD <=> trans-Hexadec-2-enoyl-CoA + FADH2 (R01279, EC 1.3.3.6, 1.3.8.7). Catalysed by acyl-CoA oxidase: I302_107251 (30211413); acyl-CoA dehydrogenase: I302_100310 (30208081).
2) trans-Hexadec-2-enoyl-CoA <=> (S)-3-Hydroxyhexadecanoyl-CoA. (S)-3-Hydroxyhexadecanoyl-CoA <=> trans-Hexadec-2-enoyl-CoA + H2O (R04738, EC 4.2.1.17). Catalysed by enoyl-CoA hydratase: I302_106313 (30209836).
3) (S)-3-Hydroxyhexadecanoyl-CoA <=> 3-Oxopalmitoyl-CoA. (S)-3-Hydroxyhexadecanoyl-CoA + NAD+ <=> 3-Oxopalmitoyl-CoA + NADH + H+ (R04737, EC 1.1.1.35). Catalysed by 3-hydroxyacyl-CoA dehydrogenase: I302_108251 (30211782), I302_107944 (30212091).
4) 3-Oxopalmitoyl-CoA <=> Tetradecanoyl-CoA + Acetyl-CoA. Tetradecanoyl-CoA + Acetyl-CoA <=> CoA + 3-Oxopalmitoyl-CoA (R03991, EC 2.3.1.16). Catalysed by acetyl-CoA acyltransferase 2: I302_103234 (30206332); acetyl-CoA acyltransferase 1: I302_103285 (30206383).
5) Tetradecanoyl-CoA <=> trans-Tetradec-2-enoyl-CoA. Tetradecanoyl-CoA + FAD <=> trans-Tetradec-2-enoyl-CoA + FADH2 (R03990, EC 1.3.3.6, 1.3.8.7). Catalysed by acyl-CoA oxidase: I302_107251; acyl-CoA dehydrogenase: I302_100310.
6) trans-Tetradec-2-enoyl-CoA <=> (S)-3-Hydroxytetradecanoyl-CoA. (S)-3-Hydroxytetradecanoyl-CoA <=> trans-Tetradec-2-enoyl-CoA + H2O (R04740, EC 4.2.1.17). Catalysed by enoyl-CoA hydratase: I302_106313.
7) (S)-3-Hydroxytetradecanoyl-CoA <=> 3-Oxotetradecanoyl-CoA. (S)-3-Hydroxytetradecanoyl-CoA + NAD+ <=> 3-Oxotetradecanoyl-CoA + NADH (R04739, EC 1.1.1.35). Catalysed by 3-hydroxyacyl-CoA dehydrogenase: I302_108251, I302_107944.
8) 3-Oxotetradecanoyl-CoA <=> Lauroyl-CoA + Acetyl-CoA. Lauroyl-CoA + Acetyl-CoA <=> CoA + 3-Oxotetradecanoyl-CoA (R03858, EC 2.3.1.16). Catalysed by acetyl-CoA acyltransferase 2: I302_103234; acetyl-CoA acyltransferase 1: I302_103285.
9) Lauroyl-CoA <=> 2-trans-Dodecenoyl-CoA. Lauroyl-CoA + FAD <=> 2-trans-Dodecenoyl-CoA + FADH2 (R03857, EC 1.3.3.6, 1.3.8.7). Catalysed by acyl-CoA oxidase: I302_107251; acyl-CoA dehydrogenase: I302_100310.
10) 2-trans-Dodecenoyl-CoA <=> (S)-3-Hydroxydodecanoyl-CoA. (S)-3-Hydroxydodecanoyl-CoA <=> 2-trans-Dodecenoyl-CoA + H2O (R04170, EC 4.2.1.17). Catalysed by enoyl-CoA hydratase: I302_106313.
11) (S)-3-Hydroxydodecanoyl-CoA <=> 3-Oxododecanoyl-CoA. (S)-3-Hydroxydodecanoyl-CoA + NAD+ <=> 3-Oxododecanoyl-CoA + NADH + H+ (R04741, EC 1.1.1.35). Catalysed by 3-hydroxyacyl-CoA dehydrogenase: I302_108251, I302_107944.
12) 3-Oxododecanoyl-CoA <=> Decanoyl-CoA + Acetyl-CoA. Decanoyl-CoA + Acetyl-CoA <=> CoA + 3-Oxododecanoyl-CoA (R04742, EC 2.3.1.16). Catalysed by acetyl-CoA acyltransferase 2: I302_103234; acetyl-CoA acyltransferase 1: I302_103285.
13) Decanoyl-CoA <=> trans-Dec-2-enoyl-CoA. Decanoyl-CoA + FAD <=> trans-Dec-2-enoyl-CoA + FADH2 (R04754, EC 1.3.3.6, 1.3.8.7). Catalysed by acyl-CoA oxidase: I302_107251; acyl-CoA dehydrogenase: I302_100310.
14) trans-Dec-2-enoyl-CoA <=> (S)-Hydroxydecanoyl-CoA. (S)-Hydroxydecanoyl-CoA <=> trans-Dec-2-enoyl-CoA + H2O (R04744, EC 4.2.1.17). Catalysed by enoyl-CoA hydratase: I302_106313.
15) (S)-Hydroxydecanoyl-CoA <=> 3-Oxodecanoyl-CoA. (S)-Hydroxydecanoyl-CoA + NAD+ <=> 3-Oxodecanoyl-CoA + NADH + H+ (R04743, EC 1.1.1.35). Catalysed by 3-hydroxyacyl-CoA dehydrogenase: I302_108251, I302_107944.
16) 3-Oxodecanoyl-CoA <=> Octanoyl-CoA + Acetyl-CoA. Octanoyl-CoA + Acetyl-CoA <=> CoA + 3-Oxodecanoyl-CoA (R03778, EC 2.3.1.16). Catalysed by acetyl-CoA acyltransferase 2: I302_103234; acetyl-CoA acyltransferase 1: I302_103285.
17) Octanoyl-CoA <=> trans-Oct-2-enoyl-CoA. Octanoyl-CoA + FAD <=> trans-Oct-2-enoyl-CoA + FADH2 (R03777, EC 1.3.3.6, 1.3.8.7). Catalysed by acyl-CoA oxidase: I302_107251; acyl-CoA dehydrogenase: I302_100310.
18) trans-Oct-2-enoyl-CoA <=> (S)-3-Hydroxyoctanoyl-CoA. (S)-3-Hydroxyoctanoyl-CoA <=> trans-Oct-2-enoyl-CoA + H2O (R04746, EC 4.2.1.17). Catalysed by enoyl-CoA hydratase: I302_106313.
19) (S)-3-Hydroxyoctanoyl-CoA <=> 3-Oxooctanoyl-CoA. (S)-3-Hydroxyoctanoyl-CoA + NAD+ <=> 3-Oxooctanoyl-CoA + NADH + H+ (R04745, EC 1.1.1.35). Catalysed by 3-hydroxyacyl-CoA dehydrogenase: I302_108251, I302_107944.
20) 3-Oxooctanoyl-CoA <=> Hexanoyl-CoA + Acetyl-CoA. Hexanoyl-CoA + Acetyl-CoA <=> CoA + 3-Oxooctanoyl-CoA (R04747, EC 2.3.1.16). Catalysed by acetyl-CoA acyltransferase 2: I302_103234; acetyl-CoA acyltransferase 1: I302_103285.
21) Hexanoyl-CoA <=> trans-Hex-2-enoyl-CoA. Hexanoyl-CoA + FAD <=> trans-Hex-2-enoyl-CoA + FADH2 (R04751, EC 1.3.3.6, 1.3.8.5, 1.3.8.7). Catalysed by acyl-CoA oxidase: I302_107251; acyl-CoA dehydrogenase: I302_100310; short-chain 2-methylacyl-CoA dehydrogenase: I302_106923 (30210210).
22) trans-Hex-2-enoyl-CoA <=> (S)-Hydroxyhexanoyl-CoA. (S)-Hydroxyhexanoyl-CoA <=> trans-Hex-2-enoyl-CoA + H2O (R04749, EC 4.2.1.17). Catalysed by enoyl-CoA hydratase: I302_106313.
23) (S)-Hydroxyhexanoyl-CoA <=> 3-Oxohexanoyl-CoA. (S)-Hydroxyhexanoyl-CoA + NAD+ <=> 3-Oxohexanoyl-CoA + NADH + H+ (R04748, EC 1.1.1.35). Catalysed by 3-hydroxyacyl-CoA dehydrogenase: I302_108251, I302_107944.
24) 3-Oxohexanoyl-CoA <=> Butanoyl-CoA + Acetyl-CoA. Acetyl-CoA + Butanoyl-CoA <=> CoA + 3-Oxohexanoyl-CoA (R01177, EC 2.3.1.16, 2.3.1.9). Catalysed by acetyl-CoA C-acetyltransferase: I302_102347 (30205439); acetyl-CoA acyltransferase 2: I302_103234; acetyl-CoA acyltransferase 1: I302_103285.
25) Butanoyl-CoA <=> Crotonoyl-CoA. Butanoyl-CoA + FAD <=> FADH2 + Crotonoyl-CoA (R01175, EC 1.3.3.6, 1.3.8.7). Catalysed by acyl-CoA oxidase: I302_107251; acyl-CoA dehydrogenase: I302_100310; short-chain 2-methylacyl-CoA dehydrogenase: I302_106923.
26) Crotonoyl-CoA <=> (S)-3-Hydroxybutanoyl-CoA. (S)-3-Hydroxybutanoyl-CoA <=> Crotonoyl-CoA + H2O (R03026, EC 4.2.1.17). Catalysed by enoyl-CoA hydratase: I302_106313.
27) (S)-3-Hydroxybutanoyl-CoA <=> Acetoacetyl-CoA. (S)-3-Hydroxybutanoyl-CoA + NAD+ <=> Acetoacetyl-CoA + NADH + H+ (R01975, EC 1.1.1.35). Catalysed by 3-hydroxyacyl-CoA dehydrogenase: I302_108251, I302_107944.
28) Acetoacetyl-CoA <=> Acetyl-CoA. 2 Acetyl-CoA <=> CoA + Acetoacetyl-CoA (R00238, EC 2.3.1.16, 2.3.1.9). Catalysed by acetyl-CoA C-acetyltransferase: I302_102347; acetyl-CoA acyltransferase 2: I302_103234; acetyl-CoA acyltransferase 1: I302_103285.

Reaction sequence 3:
1) trans,trans-Farnesyl diphosphate <=> Presqualene diphosphate. 2 trans,trans-Farnesyl diphosphate <=> Diphosphate + Presqualene diphosphate (R00702, EC 2.5.1.21). Catalysed by farnesyl-diphosphate farnesyltransferase: I302_102292 (30205383).
2) Presqualene diphosphate <=> Squalene. Presqualene diphosphate + NADPH + H+ <=> Diphosphate + Squalene + NADP+ (R02872, EC 2.5.1.21). Catalysed by farnesyl-diphosphate farnesyltransferase: I302_102292.
3) Squalene <=> (S)-2,3-Epoxysqualene. Squalene + Oxygen + [Reduced NADPH---hemoprotein reductase] <=> (S)-2,3-Epoxysqualene + [Oxidized NADPH---hemoprotein reductase] + H2O (R02874, EC 1.14.14.17). Catalysed by squalene monooxygenase: I302_106466 (30210676).
4) (S)-2,3-Epoxysqualene <=> Lanosterol (R03199, EC 5.4.99.7). Catalysed by lanosterol synthase: I302_106761 (30210372).
5) Lanosterol <=> 4,4-Dimethyl-5alpha-cholesta-8,14,24-trien-3beta-ol. Lanosterol + 3 [Reduced NADPH---hemoprotein reductase] + 3 Oxygen <=> 4,4-Dimethyl-5alpha-cholesta-8,14,24-trien-3beta-ol + Formate + 3 [Oxidized NADPH---hemoprotein reductase] + 4 H2O (R05640, EC 1.14.14.154). Catalysed by sterol 14alpha-demethylase: I302_105700 (30209219).
6) 4,4-Dimethyl-5alpha-cholesta-8,14,24-trien-3beta-ol <=> 14-Demethyllanosterol. 14-Demethyllanosterol + NADP+ <=> 4,4-Dimethyl-5alpha-cholesta-8,14,24-trien-3beta-ol + NADPH + H+ (R05639, EC 1.3.1.70). Catalysed by Delta14-sterol reductase: I302_105723 (30209242).
7) 14-Demethyllanosterol <=> 4alpha-Methylzymosterol-4-carboxylate. 14-Demethyllanosterol + 6 Ferrocytochrome b5 + 3 Oxygen + 6 H+ <=> 4alpha-Methylzymosterol-4-carboxylate + 6 Ferricytochrome b5 + 4 H2O (R07509, EC 1.14.18.9). Catalysed by methylsterol monooxygenase: I302_104361 (30207468).
8) 4alpha-Methylzymosterol-4-carboxylate <=> 3-Keto-4-methylzymosterol. 4alpha-Methylzymosterol-4-carboxylate + NADP+ <=> 3-Keto-4-methylzymosterol + NADPH + H+ + CO2 (R07494, EC 1.1.1.170). Catalysed by sterol-4alpha-carboxylate 3-dehydrogenase (decarboxylating): I302_100473 (30208245).
9) 3-Keto-4-methylzymosterol <=> 4alpha-Methylzymosterol. 3-Keto-4-methylzymosterol + NADPH + H+ <=> 4alpha-Methylzymosterol + NADP+ (R07495, EC 1.1.1.270). Catalysed by 3-keto steroid reductase: I302_102921 (30206016).
10) 4alpha-Methylzymosterol <=> 4alpha-Carboxy-5alpha-cholesta-8,24-dien-3beta-ol. 4alpha-Methylzymosterol + 6 Ferrocytochrome b5 + 3 Oxygen + 6 H+ <=> 4alpha-Carboxy-5alpha-cholesta-8,24-dien-3beta-ol + 6 Ferricytochrome b5 + 4 H2O (R12403, EC 1.14.18.9). Catalysed by methylsterol monooxygenase: I302_104361.
11) 4alpha-Carboxy-5alpha-cholesta-8,24-dien-3beta-ol <=> Zymosterone. 4alpha-Carboxy-5alpha-cholesta-8,24-dien-3beta-ol + NADP+ <=> Zymosterone + NADPH + H+ + CO2 (R12404, EC 1.1.1.170). Catalysed by sterol-4alpha-carboxylate 3-dehydrogenase (decarboxylating): I302_100473.
12) Zymosterone <=> Zymosterol. Zymosterone + NADPH + H+ <=> Zymosterol + NADP+ (R12405, EC 1.1.1.270). Catalysed by 3-keto steroid reductase: I302_102921.
13) Zymosterol <=> Fecosterol. S-Adenosyl-L-methionine + Zymosterol <=> S-Adenosyl-L-homocysteine + Fecosterol (R04427, EC 2.1.1.41). Catalysed by sterol 24-C-methyltransferase: I302_105110 (30212796).
14) Fecosterol <=> Episterol (R07497). Catalysed by C-8 sterol isomerase: I302_103129 (30206228).
15) Episterol <=> 5-Dehydroepisterol. Episterol + 2 Ferrocytochrome b5 + Oxygen + 2 H+ <=> 5-Dehydroepisterol + 2 Ferricytochrome b5 + 2 H2O (R07491, EC 1.14.19.20). Catalysed by Delta7-sterol 5-desaturase: I302_103243 (30206341).
16) 5-Dehydroepisterol <=> Ergosta-5,7,22,24(28)-tetraen-3beta-ol. 5-Dehydroepisterol + NADPH + H+ + Oxygen <=> Ergosta-5,7,22,24(28)-tetraen-3beta-ol + NADP+ + 2 H2O (R07506, EC 1.14.19.41). Catalysed by sterol 22-desaturase: I302_101207 (30208979).
17) Ergosta-5,7,22,24(28)-tetraen-3beta-ol <=> Ergosterol. Ergosterol + NADP+ <=> Ergosta-5,7,22,24(28)-tetraen-3beta-ol + NADPH + H+ (R05641, EC 1.3.1.71). Catalysed by Delta24(24(1))-sterol reductase: I302_104137 (30207244).
18) Ergosterol <=> Vitamin D2. Ergosterol + hn <=> Vitamin D2 (R03677). Non-enzymatic.

Reaction sequence 4:
1) Acetyl-CoA + Oxaloacetate <=> Citrate. Citrate + CoA <=> Acetyl-CoA + H2O + Oxaloacetate (R00351, EC 2.3.3.1). Catalysed by citrate synthase: I302_105714 (30209233).
2) Citrate <=> Isocitrate. Citrate <=> cis-Aconitate + H2O (R01325, EC 4.2.1.3). Catalysed by aconitate hydratase: I302_106765 (30210368). Then: Isocitrate <=> cis-Aconitate + H2O (R01900, EC 4.2.1.3). Catalysed by aconitate hydratase: I302_106765. Alternatively: Citrate <=> Isocitrate (R01324, EC 4.2.1.3). Catalysed by aconitate hydratase: I302_106765.
3) Isocitrate <=> 2-Oxoglutarate. Isocitrate + NADP+ <=> Oxalosuccinate + NADPH + H+ (R01899, EC 1.1.1.42). Catalysed by isocitrate dehydrogenase: I302_104940 (30213389). Then: Oxalosuccinate <=> 2-Oxoglutarate + CO2 (R00268, EC 1.1.1.42). Catalysed by isocitrate dehydrogenase: I302_104940. Alternatively: Isocitrate + NADP+ <=> 2-Oxoglutarate + CO2 + NADPH + H+ (R00267, EC 1.1.1.42). Catalysed by isocitrate dehydrogenase: I302_104940. Alternatively: Isocitrate + NAD+ <=> 2-Oxoglutarate + CO2 + NADH + H+ (R00709, EC 1.1.1.41). Catalysed by isocitrate dehydrogenase (NAD+): I302_103290 (30206388), I302_100187 (30207961).
4) 2-Oxoglutarate + Enzyme N6-(lipoyl)lysine => [Dihydrolipoyllysine-residue succinyltransferase] S-succinyldihydrolipoyllysine. 2-Oxoglutarate + Thiamin diphosphate <=> 3-Carboxy-1-hydroxypropyl-ThPP + CO2 (R00621, EC 1.2.4.2). Catalysed by 2-oxoglutarate dehydrogenase E1 component: I302_105246 (30212933). Then: 3-Carboxy-1-hydroxypropyl-ThPP + Enzyme N6-(lipoyl)lysine <=> [Dihydrolipoyllysine-residue succinyltransferase] S-succinyldihydrolipoyllysine + Thiamin diphosphate (R03316, EC 1.2.4.2). Catalysed by 2-oxoglutarate dehydrogenase E1 component: I302_105246. Alternatively: 2-Oxoglutarate + Enzyme N6-(lipoyl)lysine <=> [Dihydrolipoyllysine-residue succinyltransferase] S-succinyldihydrolipoyllysine + CO2 (R01700, EC 1.2.4.2). Catalysed by 2-oxoglutarate dehydrogenase E1 component: I302_105246.
5) [Dihydrolipoyllysine-residue succinyltransferase] S-succinyldihydrolipoyllysine => Succinyl-CoA + Enzyme N6-(dihydrolipoyl)lysine. Succinyl-CoA + Enzyme N6-(dihydrolipoyl)lysine <=> CoA + [Dihydrolipoyllysine-residue succinyltransferase] S-succinyldihydrolipoyllysine (R02570, EC 2.3.1.61). Catalysed by 2-oxoglutarate dehydrogenase E2 component (dihydrolipoamide succinyltransferase): I302_105354 (30213037).
6) Enzyme N6-(dihydrolipoyl)lysine <=> Enzyme N6-(lipoyl)lysine. Enzyme N6-(dihydrolipoyl)lysine + NAD+ <=> Enzyme N6-(lipoyl)lysine + NADH + H+ (R07618, EC 1.8.1.4). Catalysed by dihydrolipoyl dehydrogenase: I302_100684 (30208458).
7) Succinyl-CoA <=> Succinate. GTP + Succinate + CoA <=> GDP + Orthophosphate + Succinyl-CoA (R00432, EC 6.2.1.4). Catalysed by succinyl-CoA synthetase alpha subunit: I302_107407 (30211252); succinyl-CoA synthetase beta subunit: I302_103077 (30206175). Alternatively: ITP + Succinate + CoA <=> IDP + Orthophosphate + Succinyl-CoA (R00727, EC 6.2.1.4). Catalysed by succinyl-CoA synthetase alpha subunit: I302_107407; succinyl-CoA synthetase beta subunit: I302_103077.
8) Succinate <=> Fumarate. Quinone + Succinate <=> Hydroquinone + Fumarate (R02164, EC 1.3.5.1). Catalysed by succinate dehydrogenase (ubiquinone) flavoprotein subunit: I302_108105 (30211929); succinate dehydrogenase (ubiquinone) iron-sulfur subunit: I302_108952 (30212493); succinate dehydrogenase (ubiquinone) cytochrome b560 subunit: I302_106093 (30209618); succinate dehydrogenase (ubiquinone) membrane anchor subunit: I302_105427 (30213107).
9) Fumarate <=> (S)-Malate. (S)-Malate <=> Fumarate + H2O (R01082, EC 4.2.1.2). Catalysed by fumarate hydratase, class II: I302_101966 (30205048).
10) (S)-Malate <=> Oxaloacetate. (S)-Malate + NAD+ <=> Oxaloacetate + NADH + H+ (R00342, EC 1.1.1.37). Catalysed by malate dehydrogenase: I302_108951 (30212492), I302_109007 (30212548).

Reaction sequence 5:
1) beta-D-Glucose 6-phosphate <=> D-Glucono-1,5-lactone 6-phosphate. beta-D-Glucose 6-phosphate + NADP+ <=> D-Glucono-1,5-lactone 6-phosphate + NADPH + H+ (R02736, EC 1.1.1.363, 1.1.1.49). Catalysed by glucose-6-phosphate 1-dehydrogenase: I302_107576 (30211083). Alternatively: beta-D-Glucose 6-phosphate + NAD+ <=> D-Glucono-1,5-lactone 6-phosphate + NADH + H+ (R10907, EC 1.1.1.363). Catalysed by glucose-6-phosphate 1-dehydrogenase: I302_107576.
2) D-Glucono-1,5-lactone 6-phosphate <=> 6-Phospho-D-gluconate. D-Glucono-1,5-lactone 6-phosphate + H2O <=> 6-Phospho-D-gluconate (R02035, EC 3.1.1.31). Catalysed by 6-phosphogluconolactonase: I302_106795 (30210338), I302_107751 (30210909).
3) 6-Phospho-D-gluconate <=> D-Ribulose 5-phosphate. 6-Phospho-D-gluconate + NADP+ <=> D-Ribulose 5-phosphate + CO2 + NADPH + H+ (R01528, EC 1.1.1.44). Catalysed by 6-phosphogluconate dehydrogenase: I302_103905 (30207009), I302_104473 (30207575). Alternatively: 6-Phospho-D-gluconate + NAD+ <=> D-Ribulose 5-phosphate + CO2 + NADH + H+ (R10221, EC 1.1.1.343). Catalysed by 6-phosphogluconate dehydrogenase: I302_103905, I302_104473.
4) D-Ribulose 5-phosphate <=> D-Xylulose 5-phosphate (R01529, EC 5.1.3.1). Catalysed by ribulose-phosphate 3-epimerase: I302_102808 (30205902).
5) From the product of step 3: D-Ribulose 5-phosphate <=> D-Ribose 5-phosphate. D-Ribose 5-phosphate <=> D-Ribulose 5-phosphate (R01056, EC 5.3.1.6). Catalysed by ribose 5-phosphate isomerase A: I302_100811 (30208583); ribose 5-phosphate isomerase B: I302_102783 (30205876).
6) D-Ribose 5-phosphate + D-Xylulose 5-phosphate <=> Sedoheptulose 7-phosphate + D-Glyceraldehyde 3-phosphate. Sedoheptulose 7-phosphate + D-Glyceraldehyde 3-phosphate <=> D-Ribose 5-phosphate + D-Xylulose 5-phosphate (R01641, EC 2.2.1.1). Catalysed by transketolase: I302_100580 (30208354).
7) Sedoheptulose 7-phosphate + D-Glyceraldehyde 3-phosphate <=> D-Erythrose 4-phosphate + D-Fructose 6-phosphate (R08575, EC 2.2.1.2). Catalysed by transaldolase: I302_103608 (30206709), I302_104777 (30213553).
8) D-Erythrose 4-phosphate + D-Xylulose 5-phosphate <=> D-Fructose 6-phosphate + D-Glyceraldehyde 3-phosphate. D-Fructose 6-phosphate + D-Glyceraldehyde 3-phosphate <=> D-Erythrose 4-phosphate + D-Xylulose 5-phosphate (R01067, EC 2.2.1.1). Catalysed by transketolase: I302_100580.
9) D-Fructose 6-phosphate <=> alpha-D-Glucose 6-phosphate. alpha-D-Glucose 6-phosphate <=> D-Fructose 6-phosphate (R13199, EC 5.3.1.9). Catalysed by glucose-6-phosphate isomerase: I302_104946 (30213383).
10) alpha-D-Glucose 6-phosphate <=> beta-D-Glucose 6-phosphate (R02739, EC 5.1.3.15, 5.3.1.9). Catalysed by glucose-6-phosphate 1-epimerase: I302_103903 (30207007); glucose-6-phosphate isomerase: I302_104946.

Reaction sequence 6:
1) Pyruvate <=> (S)-2-Acetolactate. (S)-2-Acetolactate + CO2 <=> 2 Pyruvate (R00226, EC 2.2.1.6). Catalysed by acetolactate synthase I/II/III large subunit: I302_105854 (30209377); acetolactate synthase I/III small subunit: I302_106913 (30210220).
2) (S)-2-Acetolactate <=> 3-Hydroxy-3-methyl-2-oxobutanoic acid (R05071, EC 1.1.1.86). Catalysed by ketol-acid reductoisomerase: I302_101276 (30209049).
3) 3-Hydroxy-3-methyl-2-oxobutanoic acid => (R)-2,3-Dihydroxy-3-methylbutanoate. (R)-2,3-Dihydroxy-3-methylbutanoate + NADP+ <=> 3-Hydroxy-3-methyl-2-oxobutanoic acid + NADPH + H+ (R04440, EC 1.1.1.86). Catalysed by ketol-acid reductoisomerase: I302_101276.
  Alternative to steps 2-3: (S)-2-Acetolactate => (R)-2,3-Dihydroxy-3-methylbutanoate. (R)-2,3-Dihydroxy-3-methylbutanoate + NADP+ <=> (S)-2-Acetolactate + NADPH + H+ (R04439, EC 1.1.1.86). Catalysed by ketol-acid reductoisomerase: I302_101276.
4) (R)-2,3-Dihydroxy-3-methylbutanoate <=> 3-Methyl-2-oxobutanoic acid. (R)-2,3-Dihydroxy-3-methylbutanoate <=> 3-Methyl-2-oxobutanoic acid + H2O (R04441, EC 4.2.1.9). Catalysed by dihydroxy-acid dehydratase: I302_101645 (30204723).
5) 3-Methyl-2-oxobutanoic acid <=> L-Valine. L-Valine + 2-Oxoglutarate <=> 3-Methyl-2-oxobutanoic acid + L-Glutamate (R01214, EC 2.6.1.42). Catalysed by branched-chain amino acid aminotransferase: I302_103144 (30206242), I302_107079 (30210055).
6) New starting compound: 2-Oxobutanoate <=> (S)-2-Aceto-2-hydroxybutanoate. Pyruvate + 2-Oxobutanoate <=> (S)-2-Aceto-2-hydroxybutanoate + CO2 (R08648, EC 2.2.1.6). Catalysed by acetolactate synthase I/II/III large subunit: I302_105854; acetolactate synthase I/III small subunit: I302_106913.
7) (S)-2-Aceto-2-hydroxybutanoate <=> (R)-3-Hydroxy-3-methyl-2-oxopentanoate (R05069, EC 1.1.1.86). Catalysed by ketol-acid reductoisomerase: I302_101276.
8) (R)-3-Hydroxy-3-methyl-2-oxopentanoate => (R)-2,3-Dihydroxy-3-methylpentanoate. (R)-2,3-Dihydroxy-3-methylpentanoate + NADP+ <=> (R)-3-Hydroxy-3-methyl-2-oxopentanoate + NADPH + H+ (R05068, EC 1.1.1.86). Catalysed by ketol-acid reductoisomerase: I302_101276.
9) (R)-2,3-Dihydroxy-3-methylpentanoate <=> (S)-3-Methyl-2-oxopentanoic acid. (R)-2,3-Dihydroxy-3-methylpentanoate <=> (S)-3-Methyl-2-oxopentanoic acid + H2O (R05070, EC 4.2.1.9). Catalysed by dihydroxy-acid dehydratase: I302_101645.
10) (S)-3-Methyl-2-oxopentanoic acid <=> L-Isoleucine. L-Isoleucine + 2-Oxoglutarate <=> (S)-3-Methyl-2-oxopentanoic acid + L-Glutamate (R02199, EC 2.6.1.42). Catalysed by branched-chain amino acid aminotransferase: I302_103144, I302_107079.

Reaction sequence 7:
1) 5-Phospho-alpha-D-ribose 1-diphosphate <=> 1-(5-Phospho-D-ribosyl)-ATP. 1-(5-Phospho-D-ribosyl)-ATP + Diphosphate <=> ATP + 5-Phospho-alpha-D-ribose 1-diphosphate (R01071, EC 2.4.2.17). Catalysed by ATP phosphoribosyltransferase: I302_100677 (30208451).
2) 1-(5-Phospho-D-ribosyl)-ATP <=> Phosphoribosyl-AMP. 1-(5-Phospho-D-ribosyl)-ATP + H2O <=> Phosphoribosyl-AMP + Diphosphate (R04035, EC 3.6.1.31). Catalysed by phosphoribosyl-ATP pyrophosphohydrolase / phosphoribosyl-AMP cyclohydrolase / histidinol dehydrogenase: I302_106490 (30210651).
3) Phosphoribosyl-AMP <=> 5-(5-Phospho-D-ribosylaminoformimino)-1-(5-phosphoribosyl)-imidazole-4-carboxamide. Phosphoribosyl-AMP + H2O <=> 5-(5-Phospho-D-ribosylaminoformimino)-1-(5-phosphoribosyl)-imidazole-4-carboxamide (R04037, EC 3.5.4.19). Catalysed by phosphoribosyl-ATP pyrophosphohydrolase / phosphoribosyl-AMP cyclohydrolase / histidinol dehydrogenase: I302_106490.
4) 5-(5-Phospho-D-ribosylaminoformimino)-1-(5-phosphoribosyl)-imidazole-4-carboxamide <=> N-(5'-Phospho-D-1'-ribulosylformimino)-5-amino-1-(5''-phospho-D-ribosyl)-4-imidazolecarboxamide (R04640, EC 5.3.1.16). Catalysed by phosphoribosylformimino-5-aminoimidazole carboxamide ribotide isomerase: I302_105282 (30212969).
5) N-(5'-Phospho-D-1'-ribulosylformimino)-5-amino-1-(5''-phospho-D-ribosyl)-4-imidazolecarboxamide <=> D-erythro-1-(Imidazol-4-yl)glycerol 3-phosphate. N-(5'-Phospho-D-1'-ribulosylformimino)-5-amino-1-(5''-phospho-D-ribosyl)-4-imidazolecarboxamide + L-Glutamine <=> D-erythro-1-(Imidazol-4-yl)glycerol 3-phosphate + 1-(5'-Phosphoribosyl)-5-amino-4-imidazolecarboxamide + L-Glutamate (R04558, EC 4.3.2.10). Catalysed by imidazole glycerol-phosphate synthase: I302_103066 (30206163).
6) D-erythro-1-(Imidazol-4-yl)glycerol 3-phosphate <=> 3-(Imidazol-4-yl)-2-oxopropyl phosphate. D-erythro-1-(Imidazol-4-yl)glycerol 3-phosphate <=> 3-(Imidazol-4-yl)-2-oxopropyl phosphate + H2O (R03457, EC 4.2.1.19). Catalysed by imidazoleglycerol-phosphate dehydratase: I302_101646 (30204724).
7) 3-(Imidazol-4-yl)-2-oxopropyl phosphate <=> L-Histidinol phosphate. L-Histidinol phosphate + 2-Oxoglutarate <=> 3-(Imidazol-4-yl)-2-oxopropyl phosphate + L-Glutamate (R03243, EC 2.6.1.9). Catalysed by histidinol-phosphate aminotransferase: I302_105079 (30212767).
8) L-Histidinol phosphate <=> L-Histidinol. L-Histidinol phosphate + H2O <=> L-Histidinol + Orthophosphate (R03013, EC 3.1.3.15). Catalysed by histidinol-phosphatase (PHP family): I302_104212 (30207320).
9) L-Histidinol <=> L-Histidinal. L-Histidinol + NAD+ <=> L-Histidinal + NADH + H+ (R03012, EC 1.1.1.23). Catalysed by phosphoribosyl-ATP pyrophosphohydrolase / phosphoribosyl-AMP cyclohydrolase / histidinol dehydrogenase: I302_106490.
10) L-Histidinal <=> L-Histidine. L-Histidinal + H2O + NAD+ <=> L-Histidine + NADH + H+ (R01163, EC 1.1.1.23). Catalysed by phosphoribosyl-ATP pyrophosphohydrolase / phosphoribosyl-AMP cyclohydrolase / histidinol dehydrogenase: I302_106490.

Reaction sequence 8:
1) 2-Oxoglutarate + Acetyl-CoA <=> (R)-2-Hydroxybutane-1,2,4-tricarboxylate. Acetyl-CoA + H2O + 2-Oxoglutarate <=> (R)-2-Hydroxybutane-1,2,4-tricarboxylate + CoA (R00271, EC 2.3.3.14). Catalysed by homocitrate synthase: I302_100653 (30208427).
2) (R)-2-Hydroxybutane-1,2,4-tricarboxylate <=> (Z)-But-1-ene-1,2,4-tricarboxylate. (R)-2-Hydroxybutane-1,2,4-tricarboxylate <=> (Z)-But-1-ene-1,2,4-tricarboxylate + H2O (R03444, EC 4.2.1.-). Catalysed by homoaconitase: I302_102654 (30205745).
3) (Z)-But-1-ene-1,2,4-tricarboxylate <=> Homoisocitrate. Homoisocitrate <=> (Z)-But-1-ene-1,2,4-tricarboxylate + H2O (R04371, EC 4.2.1.36). Catalysed by homoaconitate hydratase: I302_103771 (30206874).
4) Homoisocitrate <=> 2-Oxoadipate. Homoisocitrate + NAD+ <=> 2-Oxoadipate + CO2 + NADH + H+ (R01934, EC 1.1.1.87). Catalysed by homoisocitrate dehydrogenase: I302_106813 (30210320).
5) 2-Oxoadipate <=> L-2-Aminoadipate. L-2-Aminoadipate + 2-Oxoglutarate <=> 2-Oxoadipate + L-Glutamate (R01939, EC 2.6.1.39). Catalysed by aromatic amino acid aminotransferase I / 2-aminoadipate transaminase: I302_103036 (30206131), I302_105038 (30213287).
6) L-2-Aminoadipate <=> L-2-Aminoadipate adenylate. L-2-Aminoadipate + ATP <=> L-2-Aminoadipate adenylate + Diphosphate (R03098, EC 1.2.1.95). Catalysed by L-2-aminoadipate reductase: I302_107272 (30211391).
7) L-2-Aminoadipate adenylate <=> alpha-Aminoadipoyl-S-acyl enzyme. L-2-Aminoadipate adenylate + Holo-Lys2 <=> alpha-Aminoadipoyl-S-acyl enzyme + AMP (R04863, EC 1.2.1.95). Catalysed by L-2-aminoadipate reductase: I302_107272.
8) alpha-Aminoadipoyl-S-acyl enzyme <=> L-2-Aminoadipate 6-semialdehyde. alpha-Aminoadipoyl-S-acyl enzyme + NADPH + H+ <=> L-2-Aminoadipate 6-semialdehyde + Holo-Lys2 + NADP+ (R04390, EC 1.2.1.95). Catalysed by L-2-aminoadipate reductase: I302_107272.
9) L-2-Aminoadipate 6-semialdehyde <=> N6-(L-1,3-Dicarboxypropyl)-L-lysine. N6-(L-1,3-Dicarboxypropyl)-L-lysine + NADP+ + H2O <=> L-Glutamate + L-2-Aminoadipate 6-semialdehyde + NADPH + H+ (R02315, EC 1.5.1.10). Catalysed by spermidine synthase / saccharopine dehydrogenase (NADP+, L-glutamate-forming): I302_107401 (30211259).

This pathway is Metabolic pathways - Kwoniella bestiolae.
KEGG pathway kbi01100
Class: Pathway map
